chitin degradation II (Vibrio) in an organism or community that the file does not name
Subsystem of GCA_000156175.1 (dienerlab/2026_strain_course), a genome-scale metabolic model of an organism or community that the file does not name. It holds 8 reactions and 1 gene.

reaction | equation | compartment | EC | gene rule | PMID
chitobiose N-acetylglucosaminohydrolase | H2O + Chitobiose → 2 N-Acetyl-D-glucosamine | cytosol | 3.2.1.52 | GG692710_1_1075 | -
beta-D-Galactosyl-1,4-beta-D-glucosylceramide N-acetylhexosaminohydrolase | H2O + GA2 → LacCer + N-Acetyl-D-chondrosamine | cytosol | 3.2.1.52 | GG692710_1_1075 | -
Trihexosylceramide N-acetylhexosaminohydrolase | H2O + Globoside → N-Acetyl-D-chondrosamine + Trihexosylceramide | cytosol | 3.2.1.52 | GG692710_1_1075 | -
N-Acetyl-D-galactosaminyl-(N-acetylneuraminyl)-D-galactosyl-D- glucosylceramide N-acetylhexosaminohydrolase | H2O + GM2 → N-Acetyl-D-chondrosamine + GM3 | cytosol | 3.2.1.52 | GG692710_1_1075 | -
chitobiose N-acetylglucosaminohydrolase | H2O + Chitobiose → 2 N-Acetyl-beta-D-glucosamine | cytosol | 3.2.1.52 | GG692710_1_1075 | -
beta-D-Galactosyl-1,4-beta-D-glucosylceramide N-acetylhexosaminohydrolase | H2O + GA2 → LacCer + N-Acetyl-beta-D-galactosamine | cytosol | 3.2.1.52 | GG692710_1_1075 | -
Trihexosylceramide N-acetylhexosaminohydrolase | H2O + Globoside → Trihexosylceramide + N-Acetyl-beta-D-galactosamine | cytosol | 3.2.1.52 | GG692710_1_1075 | -
N-Acetyl-D-galactosaminyl-(N-acetylneuraminyl)-D-galactosyl-D- glucosylceramide N-acetylhexosaminohydrolase | H2O + GM2 → GM3 + N-Acetyl-beta-D-galactosamine | cytosol | 3.2.1.52 | GG692710_1_1075 | -